workspaceFinalTests12thSep (franciscozorrilla/Chalmers-iGEM2018): Glycerolipid metabolism (part 2 of 3)
Organism: an organism or community that the file does not name
253 reactions and 37 genes.

- H2O + triglyceride (1-16:1, 2-16:1, 3-18:0) -> H+ + stearate + diglyceride (1-16:1, 2-16:1) in the system. TAG lipase (1-16:1, 2-16:1, 3-18:0), lipid particle (EC 3.1.1.-, 3.1.1.3), encoded by KQC41069.1 or KQC42058.1 or KQC42546.1 or KQC45605.1. Reaction included by getModelFromHomology
- oleoyl-CoA + diglyceride (1-16:1, 2-16:1) -> CoA + triglyceride (1-16:1, 2-16:1, 3-18:1) in the system. diacylglycerol acyltransferase (1-16:1, 2-16:1, 3-18:1), ER membrane (EC 2.3.1.20, 2.3.1.22, 2.3.1.26), encoded by KQC40924.1 or KQC41335.1 or KQC45231.1. Reaction included by getModelFromHomology
- diglyceride (1-16:1, 2-16:1) + phosphatidylethanolamine (1-16:0, 2-18:1) <-> triglyceride (1-16:1, 2-16:1, 3-18:1) + 1-acylglycerophosphoethanolamine (16:0) in the system. PE (1-16:0, 2-18:1) diacylglycerol (1-16:1, 2-16:1) acyltransferase, ER membrane (EC 2.3.1.158), encoded by KQC41346.1. Reaction included by getModelFromHomology
- diglyceride (1-16:1, 2-16:1) + phosphatidylethanolamine (1-16:1, 2-18:1) <-> triglyceride (1-16:1, 2-16:1, 3-18:1) + 1-acylglycerophosphoethanolamine (16:1) in the system. PE (1-16:1, 2-18:1) diacylglycerol (1-16:1, 2-16:1) acyltransferase, ER membrane (EC 2.3.1.158), encoded by KQC41346.1. Reaction included by getModelFromHomology
- diglyceride (1-16:1, 2-16:1) + phosphatidylethanolamine (1-18:0, 2-18:1) <-> triglyceride (1-16:1, 2-16:1, 3-18:1) + 1-acylglycerophosphoethanolamine (18:0) in the system. PE (1-18:0, 2-18:1) diacylglycerol (1-16:1, 2-16:1) acyltransferase, ER membrane (EC 2.3.1.158), encoded by KQC41346.1. Reaction included by getModelFromHomology
- diglyceride (1-16:1, 2-16:1) + phosphatidylethanolamine (1-18:1, 2-18:1) <-> triglyceride (1-16:1, 2-16:1, 3-18:1) + 1-acylglycerophosphoethanolamine (18:1) in the system. PE (1-18:1, 2-18:1) diacylglycerol (1-16:1, 2-16:1) acyltransferase, ER membrane (EC 2.3.1.158), encoded by KQC41346.1. Reaction included by getModelFromHomology
- diglyceride (1-16:1, 2-16:1) + phosphatidylcholine (1-16:0, 2-18:1) <-> triglyceride (1-16:1, 2-16:1, 3-18:1) + 1-acylglycerophosphocholine (16:0) in the system. PC (1-16:0, 2-18:1) diacylglycerol (1-16:1, 2-16:1) acyltransferase, ER membrane (EC 2.3.1.158), encoded by KQC41346.1. Reaction included by getModelFromHomology
- diglyceride (1-16:1, 2-16:1) + phosphatidylcholine (1-16:1, 2-18:1) <-> triglyceride (1-16:1, 2-16:1, 3-18:1) + 1-acylglycerophosphocholine (16:1) in the system. PC (1-16:1, 2-18:1) diacylglycerol (1-16:1, 2-16:1) acyltransferase, ER membrane (EC 2.3.1.158), encoded by KQC41346.1. Reaction included by getModelFromHomology
- diglyceride (1-16:1, 2-16:1) + phosphatidylcholine (1-18:0, 2-18:1) <-> triglyceride (1-16:1, 2-16:1, 3-18:1) + 1-acylglycerophosphocholine (18:0) in the system. PC (1-18:0, 2-18:1) diacylglycerol (1-16:1, 2-16:1) acyltransferase, ER membrane (EC 2.3.1.158), encoded by KQC41346.1. Reaction included by getModelFromHomology
- diglyceride (1-16:1, 2-16:1) + phosphatidylcholine (1-18:1, 2-18:1) <-> triglyceride (1-16:1, 2-16:1, 3-18:1) + 1-acylglycerophosphocholine (18:1) in the system. PC (1-18:1, 2-18:1) diacylglycerol (1-16:1, 2-16:1) acyltransferase, ER membrane (EC 2.3.1.158), encoded by KQC41346.1. Reaction included by getModelFromHomology
- H2O + triglyceride (1-16:1, 2-16:1, 3-18:1) -> H+ + oleate + diglyceride (1-16:1, 2-16:1) in the system. TAG lipase (1-16:1, 2-16:1, 3-18:1), lipid particle (EC 3.1.1.-, 3.1.1.3), encoded by KQC41069.1 or KQC42058.1 or KQC42546.1 or KQC45605.1. Reaction included by getModelFromHomology
- H2O + diglyceride (1-16:1, 2-16:1) -> H+ + palmitoleate + 1-monoglyceride (16:1) in the system. DAG lipase (1-16:1, 2-16:1), lipid particle (EC 3.1.1.3), encoded by KQC42058.1 or KQC45218.1. Reaction included by getModelFromHomology
- H2O + 1-monoglyceride (16:1) -> glycerol + H+ + palmitoleate in the system. MAG lipase (1-16:1), lipid particle (EC 3.1.1.23), encoded by KQC42716.1. Reaction included by getModelFromHomology
- diglyceride (1-18:0, 2-16:1) + phosphatidylcholine (1-18:1, 2-16:1) <-> triglyceride (1-18:0, 2-16:1, 3-16:1) + 1-acylglycerophosphocholine (18:1) in the system. PC (1-18:1, 2-16:1) diacylglycerol (1-18:0, 2-16:1) acyltransferase, ER membrane (EC 2.3.1.158), encoded by KQC41346.1. Reaction included by getModelFromHomology
- diglyceride (1-18:0, 2-16:1) + phosphatidylethanolamine (1-16:0, 2-16:1) <-> triglyceride (1-18:0, 2-16:1, 3-16:1) + 1-acylglycerophosphoethanolamine (16:0) in the system. PE (1-16:0, 2-16:1) diacylglycerol (1-18:0, 2-16:1) acyltransferase, ER membrane (EC 2.3.1.158), encoded by KQC41346.1. Reaction included by getModelFromHomology
- diglyceride (1-18:0, 2-16:1) + phosphatidylethanolamine (1-16:1, 2-16:1) <-> triglyceride (1-18:0, 2-16:1, 3-16:1) + 1-acylglycerophosphoethanolamine (16:1) in the system. PE (1-16:1, 2-16:1) diacylglycerol (1-18:0, 2-16:1) acyltransferase, ER membrane (EC 2.3.1.158), encoded by KQC41346.1. Reaction included by getModelFromHomology
- diglyceride (1-18:0, 2-16:1) + phosphatidylethanolamine (1-18:0, 2-16:1) <-> triglyceride (1-18:0, 2-16:1, 3-16:1) + 1-acylglycerophosphoethanolamine (18:0) in the system. PE (1-18:0, 2-16:1) diacylglycerol (1-18:0, 2-16:1) acyltransferase, ER membrane (EC 2.3.1.158), encoded by KQC41346.1. Reaction included by getModelFromHomology
- diglyceride (1-18:0, 2-16:1) + phosphatidylethanolamine (1-18:1, 2-16:1) <-> triglyceride (1-18:0, 2-16:1, 3-16:1) + 1-acylglycerophosphoethanolamine (18:1) in the system. PE (1-18:1, 2-16:1) diacylglycerol (1-18:0, 2-16:1) acyltransferase, ER membrane (EC 2.3.1.158), encoded by KQC41346.1. Reaction included by getModelFromHomology
- diglyceride (1-18:0, 2-16:1) + phosphatidylcholine (1-16:0, 2-16:1) <-> triglyceride (1-18:0, 2-16:1, 3-16:1) + 1-acylglycerophosphocholine (16:0) in the system. PC (1-16:0, 2-16:1) diacylglycerol (1-18:0, 2-16:1) acyltransferase, ER membrane (EC 2.3.1.158), encoded by KQC41346.1. Reaction included by getModelFromHomology
- diglyceride (1-18:0, 2-16:1) + phosphatidylcholine (1-16:1, 2-16:1) <-> triglyceride (1-18:0, 2-16:1, 3-16:1) + 1-acylglycerophosphocholine (16:1) in the system. PC (1-16:1, 2-16:1) diacylglycerol (1-18:0, 2-16:1) acyltransferase, ER membrane (EC 2.3.1.158), encoded by KQC41346.1. Reaction included by getModelFromHomology
- diglyceride (1-18:0, 2-16:1) + phosphatidylcholine (1-18:0, 2-16:1) <-> triglyceride (1-18:0, 2-16:1, 3-16:1) + 1-acylglycerophosphocholine (18:0) in the system. PC (1-18:0, 2-16:1) diacylglycerol (1-18:0, 2-16:1) acyltransferase, ER membrane (EC 2.3.1.158), encoded by KQC41346.1. Reaction included by getModelFromHomology
- H2O + triglyceride (1-18:0, 2-16:1, 3-16:1) -> H+ + palmitoleate + diglyceride (1-18:0, 2-16:1) in the system. TAG lipase (1-18:0, 2-16:1, 3-16:1), lipid particle (EC 3.1.1.-, 3.1.1.3), encoded by KQC41069.1 or KQC42058.1 or KQC42546.1 or KQC45605.1. Reaction included by getModelFromHomology
- palmitoyl-CoA + diglyceride (1-18:0, 2-16:1) -> CoA + triglyceride (1-18:0, 2-16:1, 3-16:0) in the system. diacylglycerol acyltransferase (1-18:0, 2-16:1, 3-16:0), ER membrane (EC 2.3.1.20, 2.3.1.22, 2.3.1.26), encoded by KQC40924.1 or KQC41335.1 or KQC45231.1. Reaction included by getModelFromHomology
- H2O + triglyceride (1-18:0, 2-16:1, 3-16:0) -> H+ + palmitate + diglyceride (1-18:0, 2-16:1) in the system. TAG lipase (1-18:0, 2-16:1, 3-16:0), lipid particle (EC 3.1.1.-, 3.1.1.3), encoded by KQC41069.1 or KQC42058.1 or KQC42546.1 or KQC45605.1. Reaction included by getModelFromHomology
- palmitoleoyl-CoA(4-) + diglyceride (1-18:0, 2-16:1) -> CoA + triglyceride (1-18:0, 2-16:1, 3-16:1) in the system. diacylglycerol acyltransferase (1-18:0, 2-16:1, 3-16:1), ER membrane (EC 2.3.1.20, 2.3.1.22, 2.3.1.26), encoded by KQC40924.1 or KQC41335.1 or KQC45231.1. Reaction included by getModelFromHomology
- stearoyl-CoA + diglyceride (1-18:0, 2-16:1) -> CoA + triglyceride (1-18:0, 2-16:1, 3-18:0) in the system. diacylglycerol acyltransferase (1-18:0, 2-16:1, 3-18:0), ER membrane (EC 2.3.1.20, 2.3.1.22, 2.3.1.26), encoded by KQC40924.1 or KQC41335.1 or KQC45231.1. Reaction included by getModelFromHomology
- H2O + triglyceride (1-18:0, 2-16:1, 3-18:0) -> H+ + stearate + diglyceride (1-18:0, 2-16:1) in the system. TAG lipase (1-18:0, 2-16:1, 3-18:0), lipid particle (EC 3.1.1.-, 3.1.1.3), encoded by KQC41069.1 or KQC42058.1 or KQC42546.1 or KQC45605.1. Reaction included by getModelFromHomology
- oleoyl-CoA + diglyceride (1-18:0, 2-16:1) -> CoA + triglyceride (1-18:0, 2-16:1, 3-18:1) in the system. diacylglycerol acyltransferase (1-18:0, 2-16:1, 3-18:1), ER membrane (EC 2.3.1.20, 2.3.1.22, 2.3.1.26), encoded by KQC40924.1 or KQC41335.1 or KQC45231.1. Reaction included by getModelFromHomology
- diglyceride (1-18:0, 2-16:1) + phosphatidylethanolamine (1-16:0, 2-18:1) <-> triglyceride (1-18:0, 2-16:1, 3-18:1) + 1-acylglycerophosphoethanolamine (16:0) in the system. PE (1-16:0, 2-18:1) diacylglycerol (1-18:0, 2-16:1) acyltransferase, ER membrane (EC 2.3.1.158), encoded by KQC41346.1. Reaction included by getModelFromHomology
- diglyceride (1-18:0, 2-16:1) + phosphatidylethanolamine (1-16:1, 2-18:1) <-> triglyceride (1-18:0, 2-16:1, 3-18:1) + 1-acylglycerophosphoethanolamine (16:1) in the system. PE (1-16:1, 2-18:1) diacylglycerol (1-18:0, 2-16:1) acyltransferase, ER membrane (EC 2.3.1.158), encoded by KQC41346.1. Reaction included by getModelFromHomology
- diglyceride (1-18:0, 2-16:1) + phosphatidylethanolamine (1-18:0, 2-18:1) <-> triglyceride (1-18:0, 2-16:1, 3-18:1) + 1-acylglycerophosphoethanolamine (18:0) in the system. PE (1-18:0, 2-18:1) diacylglycerol (1-18:0, 2-16:1) acyltransferase, ER membrane (EC 2.3.1.158), encoded by KQC41346.1. Reaction included by getModelFromHomology
- diglyceride (1-18:0, 2-16:1) + phosphatidylethanolamine (1-18:1, 2-18:1) <-> triglyceride (1-18:0, 2-16:1, 3-18:1) + 1-acylglycerophosphoethanolamine (18:1) in the system. PE (1-18:1, 2-18:1) diacylglycerol (1-18:0, 2-16:1) acyltransferase, ER membrane (EC 2.3.1.158), encoded by KQC41346.1. Reaction included by getModelFromHomology
- diglyceride (1-18:0, 2-16:1) + phosphatidylcholine (1-16:0, 2-18:1) <-> triglyceride (1-18:0, 2-16:1, 3-18:1) + 1-acylglycerophosphocholine (16:0) in the system. PC (1-16:0, 2-18:1) diacylglycerol (1-18:0, 2-16:1) acyltransferase, ER membrane (EC 2.3.1.158), encoded by KQC41346.1. Reaction included by getModelFromHomology
- diglyceride (1-18:0, 2-16:1) + phosphatidylcholine (1-16:1, 2-18:1) <-> triglyceride (1-18:0, 2-16:1, 3-18:1) + 1-acylglycerophosphocholine (16:1) in the system. PC (1-16:1, 2-18:1) diacylglycerol (1-18:0, 2-16:1) acyltransferase, ER membrane (EC 2.3.1.158), encoded by KQC41346.1. Reaction included by getModelFromHomology
- diglyceride (1-18:0, 2-16:1) + phosphatidylcholine (1-18:0, 2-18:1) <-> triglyceride (1-18:0, 2-16:1, 3-18:1) + 1-acylglycerophosphocholine (18:0) in the system. PC (1-18:0, 2-18:1) diacylglycerol (1-18:0, 2-16:1) acyltransferase, ER membrane (EC 2.3.1.158), encoded by KQC41346.1. Reaction included by getModelFromHomology
- diglyceride (1-18:0, 2-16:1) + phosphatidylcholine (1-18:1, 2-18:1) <-> triglyceride (1-18:0, 2-16:1, 3-18:1) + 1-acylglycerophosphocholine (18:1) in the system. PC (1-18:1, 2-18:1) diacylglycerol (1-18:0, 2-16:1) acyltransferase, ER membrane (EC 2.3.1.158), encoded by KQC41346.1. Reaction included by getModelFromHomology
- H2O + triglyceride (1-18:0, 2-16:1, 3-18:1) -> H+ + oleate + diglyceride (1-18:0, 2-16:1) in the system. TAG lipase (1-18:0, 2-16:1, 3-18:1), lipid particle (EC 3.1.1.-, 3.1.1.3), encoded by KQC41069.1 or KQC42058.1 or KQC42546.1 or KQC45605.1. Reaction included by getModelFromHomology
- H2O + diglyceride (1-18:0, 2-16:1) -> H+ + palmitoleate + 1-monoglyceride (18:0) in the system. DAG lipase (1-18:0, 2-16:1), lipid particle (EC 3.1.1.3), encoded by KQC42058.1. Reaction included by getModelFromHomology
- H2O + 1-monoglyceride (18:0) -> glycerol + H+ + stearate in the system. MAG lipase (1-18:0), lipid particle (EC 3.1.1.23), encoded by KQC42716.1. Reaction included by getModelFromHomology
- diglyceride (1-18:1, 2-16:1) + phosphatidylcholine (1-18:1, 2-16:1) <-> triglyceride (1-18:1, 2-16:1, 3-16:1) + 1-acylglycerophosphocholine (18:1) in the system. PC (1-18:1, 2-16:1) diacylglycerol (1-18:1, 2-16:1) acyltransferase, ER membrane (EC 2.3.1.158), encoded by KQC41346.1. Reaction included by getModelFromHomology
- diglyceride (1-18:1, 2-16:1) + phosphatidylethanolamine (1-16:0, 2-16:1) <-> triglyceride (1-18:1, 2-16:1, 3-16:1) + 1-acylglycerophosphoethanolamine (16:0) in the system. PE (1-16:0, 2-16:1) diacylglycerol (1-18:1, 2-16:1) acyltransferase, ER membrane (EC 2.3.1.158), encoded by KQC41346.1. Reaction included by getModelFromHomology
- diglyceride (1-18:1, 2-16:1) + phosphatidylethanolamine (1-16:1, 2-16:1) <-> triglyceride (1-18:1, 2-16:1, 3-16:1) + 1-acylglycerophosphoethanolamine (16:1) in the system. PE (1-16:1, 2-16:1) diacylglycerol (1-18:1, 2-16:1) acyltransferase, ER membrane (EC 2.3.1.158), encoded by KQC41346.1. Reaction included by getModelFromHomology
- diglyceride (1-18:1, 2-16:1) + phosphatidylethanolamine (1-18:0, 2-16:1) <-> triglyceride (1-18:1, 2-16:1, 3-16:1) + 1-acylglycerophosphoethanolamine (18:0) in the system. PE (1-18:0, 2-16:1) diacylglycerol (1-18:1, 2-16:1) acyltransferase, ER membrane (EC 2.3.1.158), encoded by KQC41346.1. Reaction included by getModelFromHomology
- diglyceride (1-18:1, 2-16:1) + phosphatidylethanolamine (1-18:1, 2-16:1) <-> triglyceride (1-18:1, 2-16:1, 3-16:1) + 1-acylglycerophosphoethanolamine (18:1) in the system. PE (1-18:1, 2-16:1) diacylglycerol (1-18:1, 2-16:1) acyltransferase, ER membrane (EC 2.3.1.158), encoded by KQC41346.1. Reaction included by getModelFromHomology
- diglyceride (1-18:1, 2-16:1) + phosphatidylcholine (1-16:0, 2-16:1) <-> triglyceride (1-18:1, 2-16:1, 3-16:1) + 1-acylglycerophosphocholine (16:0) in the system. PC (1-16:0, 2-16:1) diacylglycerol (1-18:1, 2-16:1) acyltransferase, ER membrane (EC 2.3.1.158), encoded by KQC41346.1. Reaction included by getModelFromHomology
- diglyceride (1-18:1, 2-16:1) + phosphatidylcholine (1-16:1, 2-16:1) <-> triglyceride (1-18:1, 2-16:1, 3-16:1) + 1-acylglycerophosphocholine (16:1) in the system. PC (1-16:1, 2-16:1) diacylglycerol (1-18:1, 2-16:1) acyltransferase, ER membrane (EC 2.3.1.158), encoded by KQC41346.1. Reaction included by getModelFromHomology
- diglyceride (1-18:1, 2-16:1) + phosphatidylcholine (1-18:0, 2-16:1) <-> triglyceride (1-18:1, 2-16:1, 3-16:1) + 1-acylglycerophosphocholine (18:0) in the system. PC (1-18:0, 2-16:1) diacylglycerol (1-18:1, 2-16:1) acyltransferase, ER membrane (EC 2.3.1.158), encoded by KQC41346.1. Reaction included by getModelFromHomology
- H2O + triglyceride (1-18:1, 2-16:1, 3-16:1) -> H+ + palmitoleate + diglyceride (1-18:1, 2-16:1) in the system. TAG lipase (1-18:1, 2-16:1, 3-16:1), lipid particle (EC 3.1.1.-, 3.1.1.3), encoded by KQC41069.1 or KQC42058.1 or KQC42546.1 or KQC45605.1. Reaction included by getModelFromHomology
- palmitoyl-CoA + diglyceride (1-18:1, 2-16:1) -> CoA + triglyceride (1-18:1, 2-16:1, 3-16:0) in the system. diacylglycerol acyltransferase (1-18:1, 2-16:1, 3-16:0), ER membrane (EC 2.3.1.20, 2.3.1.22, 2.3.1.26), encoded by KQC40924.1 or KQC41335.1 or KQC45231.1. Reaction included by getModelFromHomology
- H2O + triglyceride (1-18:1, 2-16:1, 3-16:0) -> H+ + palmitate + diglyceride (1-18:1, 2-16:1) in the system. TAG lipase (1-18:1, 2-16:1, 3-16:0), lipid particle (EC 3.1.1.-, 3.1.1.3), encoded by KQC41069.1 or KQC42058.1 or KQC42546.1 or KQC45605.1. Reaction included by getModelFromHomology
- palmitoleoyl-CoA(4-) + diglyceride (1-18:1, 2-16:1) -> CoA + triglyceride (1-18:1, 2-16:1, 3-16:1) in the system. diacylglycerol acyltransferase (1-18:1, 2-16:1, 3-16:1), ER membrane (EC 2.3.1.20, 2.3.1.22, 2.3.1.26), encoded by KQC40924.1 or KQC41335.1 or KQC45231.1. Reaction included by getModelFromHomology
- stearoyl-CoA + diglyceride (1-18:1, 2-16:1) -> CoA + triglyceride (1-18:1, 2-16:1, 3-18:0) in the system. diacylglycerol acyltransferase (1-18:1, 2-16:1, 3-18:0), ER membrane (EC 2.3.1.20, 2.3.1.22, 2.3.1.26), encoded by KQC40924.1 or KQC41335.1 or KQC45231.1. Reaction included by getModelFromHomology
- H2O + triglyceride (1-18:1, 2-16:1, 3-18:0) -> H+ + stearate + diglyceride (1-18:1, 2-16:1) in the system. TAG lipase (1-18:1, 2-16:1, 3-18:0), lipid particle (EC 3.1.1.-, 3.1.1.3), encoded by KQC41069.1 or KQC42058.1 or KQC42546.1 or KQC45605.1. Reaction included by getModelFromHomology
- oleoyl-CoA + diglyceride (1-18:1, 2-16:1) -> CoA + triglyceride (1-18:1, 2-16:1, 3-18:1) in the system. diacylglycerol acyltransferase (1-18:1, 2-16:1, 3-18:1), ER membrane (EC 2.3.1.20, 2.3.1.22, 2.3.1.26), encoded by KQC40924.1 or KQC41335.1 or KQC45231.1. Reaction included by getModelFromHomology
- diglyceride (1-18:1, 2-16:1) + phosphatidylethanolamine (1-16:0, 2-18:1) <-> triglyceride (1-18:1, 2-16:1, 3-18:1) + 1-acylglycerophosphoethanolamine (16:0) in the system. PE (1-16:0, 2-18:1) diacylglycerol (1-18:1, 2-16:1) acyltransferase, ER membrane (EC 2.3.1.158), encoded by KQC41346.1. Reaction included by getModelFromHomology
- diglyceride (1-18:1, 2-16:1) + phosphatidylethanolamine (1-16:1, 2-18:1) <-> triglyceride (1-18:1, 2-16:1, 3-18:1) + 1-acylglycerophosphoethanolamine (16:1) in the system. PE (1-16:1, 2-18:1) diacylglycerol (1-18:1, 2-16:1) acyltransferase, ER membrane (EC 2.3.1.158), encoded by KQC41346.1. Reaction included by getModelFromHomology
- diglyceride (1-18:1, 2-16:1) + phosphatidylethanolamine (1-18:0, 2-18:1) <-> triglyceride (1-18:1, 2-16:1, 3-18:1) + 1-acylglycerophosphoethanolamine (18:0) in the system. PE (1-18:0, 2-18:1) diacylglycerol (1-18:1, 2-16:1) acyltransferase, ER membrane (EC 2.3.1.158), encoded by KQC41346.1. Reaction included by getModelFromHomology
- diglyceride (1-18:1, 2-16:1) + phosphatidylethanolamine (1-18:1, 2-18:1) <-> triglyceride (1-18:1, 2-16:1, 3-18:1) + 1-acylglycerophosphoethanolamine (18:1) in the system. PE (1-18:1, 2-18:1) diacylglycerol (1-18:1, 2-16:1) acyltransferase, ER membrane (EC 2.3.1.158), encoded by KQC41346.1. Reaction included by getModelFromHomology
- diglyceride (1-18:1, 2-16:1) + phosphatidylcholine (1-16:0, 2-18:1) <-> triglyceride (1-18:1, 2-16:1, 3-18:1) + 1-acylglycerophosphocholine (16:0) in the system. PC (1-16:0, 2-18:1) diacylglycerol (1-18:1, 2-16:1) acyltransferase, ER membrane (EC 2.3.1.158), encoded by KQC41346.1. Reaction included by getModelFromHomology
- diglyceride (1-18:1, 2-16:1) + phosphatidylcholine (1-16:1, 2-18:1) <-> triglyceride (1-18:1, 2-16:1, 3-18:1) + 1-acylglycerophosphocholine (16:1) in the system. PC (1-16:1, 2-18:1) diacylglycerol (1-18:1, 2-16:1) acyltransferase, ER membrane (EC 2.3.1.158), encoded by KQC41346.1. Reaction included by getModelFromHomology
- diglyceride (1-18:1, 2-16:1) + phosphatidylcholine (1-18:0, 2-18:1) <-> triglyceride (1-18:1, 2-16:1, 3-18:1) + 1-acylglycerophosphocholine (18:0) in the system. PC (1-18:0, 2-18:1) diacylglycerol (1-18:1, 2-16:1) acyltransferase, ER membrane (EC 2.3.1.158), encoded by KQC41346.1. Reaction included by getModelFromHomology
- diglyceride (1-18:1, 2-16:1) + phosphatidylcholine (1-18:1, 2-18:1) <-> triglyceride (1-18:1, 2-16:1, 3-18:1) + 1-acylglycerophosphocholine (18:1) in the system. PC (1-18:1, 2-18:1) diacylglycerol (1-18:1, 2-16:1) acyltransferase, ER membrane (EC 2.3.1.158), encoded by KQC41346.1. Reaction included by getModelFromHomology
- H2O + triglyceride (1-18:1, 2-16:1, 3-18:1) -> H+ + oleate + diglyceride (1-18:1, 2-16:1) in the system. TAG lipase (1-18:1, 2-16:1, 3-18:1), lipid particle (EC 3.1.1.-, 3.1.1.3), encoded by KQC41069.1 or KQC42058.1 or KQC42546.1 or KQC45605.1. Reaction included by getModelFromHomology
- H2O + diglyceride (1-18:1, 2-16:1) -> H+ + palmitoleate + 1-monoglyceride (18:1) in the system. DAG lipase (1-18:1, 2-16:1), lipid particle (EC 3.1.1.3), encoded by KQC42058.1. Reaction included by getModelFromHomology
- H2O + 1-monoglyceride (18:1) -> glycerol + H+ + oleate in the system. MAG lipase (1-18:1), lipid particle (EC 3.1.1.23), encoded by KQC42716.1. Reaction included by getModelFromHomology
- diglyceride (1-16:1, 2-18:1) + phosphatidylcholine (1-18:1, 2-16:1) <-> triglyceride (1-16:1, 2-18:1, 3-16:1) + 1-acylglycerophosphocholine (18:1) in the system. PC (1-18:1, 2-16:1) diacylglycerol (1-16:1, 2-18:1) acyltransferase, ER membrane (EC 2.3.1.158), encoded by KQC41346.1. Reaction included by getModelFromHomology
- diglyceride (1-16:1, 2-18:1) + phosphatidylethanolamine (1-16:0, 2-16:1) <-> triglyceride (1-16:1, 2-18:1, 3-16:1) + 1-acylglycerophosphoethanolamine (16:0) in the system. PE (1-16:0, 2-16:1) diacylglycerol (1-16:1, 2-18:1) acyltransferase, ER membrane (EC 2.3.1.158), encoded by KQC41346.1. Reaction included by getModelFromHomology
- diglyceride (1-16:1, 2-18:1) + phosphatidylethanolamine (1-16:1, 2-16:1) <-> triglyceride (1-16:1, 2-18:1, 3-16:1) + 1-acylglycerophosphoethanolamine (16:1) in the system. PE (1-16:1, 2-16:1) diacylglycerol (1-16:1, 2-18:1) acyltransferase, ER membrane (EC 2.3.1.158), encoded by KQC41346.1. Reaction included by getModelFromHomology
- diglyceride (1-16:1, 2-18:1) + phosphatidylethanolamine (1-18:0, 2-16:1) <-> triglyceride (1-16:1, 2-18:1, 3-16:1) + 1-acylglycerophosphoethanolamine (18:0) in the system. PE (1-18:0, 2-16:1) diacylglycerol (1-16:1, 2-18:1) acyltransferase, ER membrane (EC 2.3.1.158), encoded by KQC41346.1. Reaction included by getModelFromHomology
- diglyceride (1-16:1, 2-18:1) + phosphatidylethanolamine (1-18:1, 2-16:1) <-> triglyceride (1-16:1, 2-18:1, 3-16:1) + 1-acylglycerophosphoethanolamine (18:1) in the system. PE (1-18:1, 2-16:1) diacylglycerol (1-16:1, 2-18:1) acyltransferase, ER membrane (EC 2.3.1.158), encoded by KQC41346.1. Reaction included by getModelFromHomology
- diglyceride (1-16:1, 2-18:1) + phosphatidylcholine (1-16:0, 2-16:1) <-> triglyceride (1-16:1, 2-18:1, 3-16:1) + 1-acylglycerophosphocholine (16:0) in the system. PC (1-16:0, 2-16:1) diacylglycerol (1-16:1, 2-18:1) acyltransferase, ER membrane (EC 2.3.1.158), encoded by KQC41346.1. Reaction included by getModelFromHomology
- diglyceride (1-16:1, 2-18:1) + phosphatidylcholine (1-16:1, 2-16:1) <-> triglyceride (1-16:1, 2-18:1, 3-16:1) + 1-acylglycerophosphocholine (16:1) in the system. PC (1-16:1, 2-16:1) diacylglycerol (1-16:1, 2-18:1) acyltransferase, ER membrane (EC 2.3.1.158), encoded by KQC41346.1. Reaction included by getModelFromHomology
- diglyceride (1-16:1, 2-18:1) + phosphatidylcholine (1-18:0, 2-16:1) <-> triglyceride (1-16:1, 2-18:1, 3-16:1) + 1-acylglycerophosphocholine (18:0) in the system. PC (1-18:0, 2-16:1) diacylglycerol (1-16:1, 2-18:1) acyltransferase, ER membrane (EC 2.3.1.158), encoded by KQC41346.1. Reaction included by getModelFromHomology
- H2O + triglyceride (1-16:1, 2-18:1, 3-16:1) -> H+ + palmitoleate + diglyceride (1-16:1, 2-18:1) in the system. TAG lipase (1-16:1, 2-18:1, 3-16:1), lipid particle (EC 3.1.1.-, 3.1.1.3), encoded by KQC41069.1 or KQC42058.1 or KQC42546.1 or KQC45605.1. Reaction included by getModelFromHomology
- palmitoyl-CoA + diglyceride (1-16:1, 2-18:1) -> CoA + triglyceride (1-16:1, 2-18:1, 3-16:0) in the system. diacylglycerol acyltransferase (1-16:1, 2-18:1, 3-16:0), ER membrane (EC 2.3.1.20, 2.3.1.22, 2.3.1.26), encoded by KQC40924.1 or KQC41335.1 or KQC45231.1. Reaction included by getModelFromHomology
- H2O + triglyceride (1-16:1, 2-18:1, 3-16:0) -> H+ + palmitate + diglyceride (1-16:1, 2-18:1) in the system. TAG lipase (1-16:1, 2-18:1, 3-16:0), lipid particle (EC 3.1.1.-, 3.1.1.3), encoded by KQC41069.1 or KQC42058.1 or KQC42546.1 or KQC45605.1. Reaction included by getModelFromHomology
- palmitoleoyl-CoA(4-) + diglyceride (1-16:1, 2-18:1) -> CoA + triglyceride (1-16:1, 2-18:1, 3-16:1) in the system. diacylglycerol acyltransferase (1-16:1, 2-18:1, 3-16:1), ER membrane (EC 2.3.1.20, 2.3.1.22, 2.3.1.26), encoded by KQC40924.1 or KQC41335.1 or KQC45231.1. Reaction included by getModelFromHomology
- stearoyl-CoA + diglyceride (1-16:1, 2-18:1) -> CoA + triglyceride (1-16:1, 2-18:1, 3-18:0) in the system. diacylglycerol acyltransferase (1-16:1, 2-18:1, 3-18:0), ER membrane (EC 2.3.1.20, 2.3.1.22, 2.3.1.26), encoded by KQC40924.1 or KQC41335.1 or KQC45231.1. Reaction included by getModelFromHomology
- H2O + triglyceride (1-16:1, 2-18:1, 3-18:0) -> H+ + stearate + diglyceride (1-16:1, 2-18:1) in the system. TAG lipase (1-16:1, 2-18:1, 3-18:0), lipid particle (EC 3.1.1.-, 3.1.1.3), encoded by KQC41069.1 or KQC42058.1 or KQC42546.1 or KQC45605.1. Reaction included by getModelFromHomology
- oleoyl-CoA + diglyceride (1-16:1, 2-18:1) -> CoA + triglyceride (1-16:1, 2-18:1, 3-18:1) in the system. diacylglycerol acyltransferase (1-16:1, 2-18:1, 3-18:1), ER membrane (EC 2.3.1.20, 2.3.1.22, 2.3.1.26), encoded by KQC40924.1 or KQC41335.1 or KQC45231.1. Reaction included by getModelFromHomology
- diglyceride (1-16:1, 2-18:1) + phosphatidylethanolamine (1-16:0, 2-18:1) <-> triglyceride (1-16:1, 2-18:1, 3-18:1) + 1-acylglycerophosphoethanolamine (16:0) in the system. PE (1-16:0, 2-18:1) diacylglycerol (1-16:1, 2-18:1) acyltransferase, ER membrane (EC 2.3.1.158), encoded by KQC41346.1. Reaction included by getModelFromHomology
- diglyceride (1-16:1, 2-18:1) + phosphatidylethanolamine (1-16:1, 2-18:1) <-> triglyceride (1-16:1, 2-18:1, 3-18:1) + 1-acylglycerophosphoethanolamine (16:1) in the system. PE (1-16:1, 2-18:1) diacylglycerol (1-16:1, 2-18:1) acyltransferase, ER membrane (EC 2.3.1.158), encoded by KQC41346.1. Reaction included by getModelFromHomology
- diglyceride (1-16:1, 2-18:1) + phosphatidylethanolamine (1-18:0, 2-18:1) <-> triglyceride (1-16:1, 2-18:1, 3-18:1) + 1-acylglycerophosphoethanolamine (18:0) in the system. PE (1-18:0, 2-18:1) diacylglycerol (1-16:1, 2-18:1) acyltransferase, ER membrane (EC 2.3.1.158), encoded by KQC41346.1. Reaction included by getModelFromHomology